# Novobiocin biosynthesis - Staphylococcus epidermidis ATCC 12228
KEGG pathway sep00401
Organism: Staphylococcus epidermidis ATCC 12228 (Prokaryotes > Bacteria > Bacilli > Staphylococcus)
Projected from a reference pathway through KEGG orthologs, so not all of it need apply to this organism.
Class: Metabolism > Biosynthesis of other secondary metabolites

Reactions:
* L-Tyrosine <=> 3-(4-Hydroxyphenyl)pyruvate. L-Tyrosine + 2-Oxoglutarate <=> 3-(4-Hydroxyphenyl)pyruvate + L-Glutamate (R00734, EC 2.6.1.9). Catalysed by histidinol-phosphate aminotransferase: SE_0504.
* Prephenate => 3-(4-Hydroxyphenyl)pyruvate. Prephenate + NAD+ <=> 3-(4-Hydroxyphenyl)pyruvate + CO2 + NADH + H+ (R01728, EC 1.3.1.12). Catalysed by prephenate dehydrogenase: SE_1047.
